Cardiolipin Biosynthesis CL(i-12:0/i-17:0/a-15:0/i-18:0)[rac] (PW473770)

Organism: Homo sapiens
Category: Metabolic

Reactions among these elements:
1. Dihydroxyacetone phosphate + NADH => Glycerol 3-phosphate + NAD; catalyst: Glycerol-3-phosphate dehydrogenase [NAD(+)], cytoplasmic (GPD1)
2. Isododecanoyl-CoA + Glycerol 3-phosphate => Coenzyme A + LysoPA(i-12:0/0:0); catalyst: Glycerol-3-phosphate acyltransferase (GPAM)
3. LysoPA(i-12:0/0:0) + Isoheptadecanoyl-CoA => PA(i-12:0/i-17:0) + Coenzyme A; catalyst: 1-Acyl-sn-glycerol-3-phosphate acyltransferase epsilon (AGPAT5)
4. Cytidine triphosphate + PA(i-12:0/i-17:0) => Pyrophosphate + CDP-DG(i-12:0/i-17:0); catalyst: Phosphatidate cytidylyltransferase 2 (CDS2)
5. CDP-DG(i-12:0/i-17:0) + Glycerol 3-phosphate => PGP(i-12:0/i-17:0) + Cytidine monophosphate; catalyst: CDP-diacylglycerol--glycerol-3-phosphate 3-phosphatidyltransferase, mitochondrial (PGS1)

Proteins:
Glycerol-3-phosphate dehydrogenase [NAD(+)], cytoplasmic (GPD1, P21695); 1-Acyl-sn-glycerol-3-phosphate acyltransferase epsilon (AGPAT5, Q9NUQ2); Phosphatidate cytidylyltransferase 2 (CDS2, O95674); CDP-diacylglycerol--glycerol-3-phosphate 3-phosphatidyltransferase, mitochondrial (PGS1, Q32NB8); Phosphatidylglycerophosphatase and protein-tyrosine phosphatase 1 (PTPMT1, Q8WUK0); Cardiolipin synthase (CRLS1, Q9UJA2); Glycerol-3-phosphate acyltransferase

Genes in the diagram:
GPAM

Metabolites:
CDP-DG(a-15:0/i-18:0); CDP-DG(i-12:0/i-17:0); Coenzyme A; Cytidine monophosphate; Cytidine triphosphate; Dihydroxyacetone phosphate; Glycerol 3-phosphate; Hydrogen Ion; Isododecanoyl-CoA; Isoheptadecanoyl-CoA; LysoPA(i-12:0/0:0); NAD; NADH; PA(i-12:0/i-17:0); PG(16:0/16:0); PGP(i-12:0/i-17:0); Phosphate; Pyrophosphate; Water

Description:
Cardiolipin (CL) is an important component of the inner mitochondrial membrane where it constitutes about 20% of the total lipid composition. It is essential for the optimal function of numerous enzymes that are involved in mitochondrial energy metabolism (Wikipedia). Cardiolipin biosynthesis occurs mainly in the mitochondria, but there also exists an alternative synthesis route for CDP-diacylglycerol that takes place in the endoplasmic reticulum. This second route may supplement this pathway. All membrane-localized enzymes are coloured dark green in the image. First, dihydroxyacetone phosphate (or glycerone phosphate) from glycolysis is used by the cytosolic enzyme glycerol-3-phosphate dehydrogenase [NAD(+)] to synthesize sn-glycerol 3-phosphate. Second, the mitochondrial outer membrane enzyme glycerol-3-phosphate acyltransferase esterifies an acyl-group to the sn-1 position of sn-glycerol 3-phosphate to form 1-acyl-sn-glycerol 3-phosphate (lysophosphatidic acid or LPA). Third, the enzyme 1-acyl-sn-glycerol-3-phosphate acyltransferase converts LPA into phosphatidic acid (PA or 1,2-diacyl-sn-glycerol 3-phosphate) by esterifying an acyl-group to the sn-2 position of the glycerol backbone. PA is then transferred to the inner mitochondrial membrane to continue cardiolipin synthesis. Fourth, magnesium-dependent phosphatidate cytidylyltransferase catalyzes the conversion of PA into CDP-diacylglycerol. Fifth, CDP-diacylglycerol--glycerol-3-phosphate 3-phosphatidyltransferase synthesizes phosphatidylglycerophosphate (PGP). Sixth, phosphatidylglycerophosphatase and protein-tyrosine phosphatase dephosphorylates PGP to form phosphatidylglycerol (PG). Last, cardiolipin synthase catalyzes the synthesis of cardiolipin by transferring a phosphatidyl group from a second CDP-diacylglycerol to PG. It requires a divalent metal cation cofactor.

References:
PMID 16678169, PMID 21173190, PMID 22409430, PMID 16460752